A KEGG organism pathway
Organism: Curtobacterium sp. MR_MD2014 (Prokaryotes > Bacteria > Actinomycetota > Curtobacterium)
Derived from the reference map by orthology, which does not show that the pathway is active here.

## Genes
* NI26_14935: preprotein translocase subunit SecY [K03076]
* NI26_11010: preprotein translocase subunit SecE [K03073]
* NI26_08515: preprotein translocase subunit SecG [K03075]
* NI26_08060: preprotein translocase subunit SecD [K03072]
* NI26_08065: preprotein translocase subunit SecF [K03074]
* NI26_08055: hypothetical protein [K03210]
* NI26_07980: hypothetical protein [K03217]
* NI26_16095: preprotein translocase subunit YidC [K03217]
* NI26_10145: preprotein translocase subunit SecA [K03070; EC 7.4.2.8]
* NI26_09735: signal recognition particle [K03106; EC 3.6.5.4]
* NI26_09760: cell division protein FtsY [K03110]
* NI26_02310: hypothetical protein [K03116]
* NI26_04225: translocase [K03117]
* NI26_08230: preprotein translocase subunit TatC [K03118]
* NI26_02785: hypothetical protein [K03100; EC 3.4.21.89]
* NI26_09690: signal peptidase I [K03100; EC 3.4.21.89]
* NI26_13225: hypothetical protein [K13280; EC 3.4.21.89]

This pathway is Protein export - Curtobacterium sp. MR_MD2014.
KEGG pathway cum03060
Class: Genetic Information Processing > Folding, sorting and degradation

The protein export is the active transport of proteins from the cytoplasm to the exterior of the cell, or to the periplasmic compartment in Gram-negative bacteria. The sec dependent pathway is the general protein export system that transports newly synthesized proteins into or across the cell membrane. The translocation channel is formed from a conserved trimeric membrane protein complex, called the Sec61/SecY complex. The twin-arginine translocation (Tat) pathway is another protein transport system that transports folded proteins in bacteria, archaea, and chloroplasts. Many Tat systems comprise three functionally different membrane proteins, TatA, TatB, and TatC, but TatA and TatE seem to have overlapping functions, with TatA having by far the more important role.
